One subsystem of L_vaginalis (behzadk/ParaGEM), a genome-scale metabolic model of an organism or community that the file does not name: 4 reactions and 5 genes.
The model file names no subsystems; reactions are grouped by the subsystem or pathway that their identifiers have in BiGG, VMH, KEGG or MetaCyc, so a group may be only a fragment of its pathway.

- H+ + Menaquinone 8 + Nicotinamide adenine dinucleotide - reduced → Menaquinol 8 + Nicotinamide adenine dinucleotide in the cytosol. NADH dehydrogenase (menaquinone-8 & 0 protons), encoded by EEJ40962_1.
- H+ + Menaquinone 8 + Nicotinamide adenine dinucleotide phosphate - reduced → Menaquinol 8 + Nicotinamide adenine dinucleotide phosphate in the cytosol. NADPH Quinone Reductase (Menaquinone-8), encoded by EEJ40962_1.
- 2-Demethylmenaquinol 8 [cytosol] + H+ [extracellular space] + Trimethylamine N-oxide [extracellular space] → 2-Demethylmenaquinone 8 [cytosol] + H2O [extracellular space] + Trimethylamine [extracellular space]. Trimethylamine N-oxide reductase (demethylmenaquinol 8), no gene assigned.
- H+ + Nicotinamide adenine dinucleotide phosphate - reduced + Oxidized thioredoxin → Nicotinamide adenine dinucleotide phosphate + Reduced thioredoxin in the cytosol. Thioredoxin reductase (NADPH) (EC 1.8.1.9), encoded by EEJ39723_1 or EEJ40324_1 or EEJ40357_1 or EEJ40806_1.

Subsystem: Oxidative Phosphorylation